Clostridium butyricum E4 str. BoNT E BL5262 (cgj-tang/MAMBO_MCMC_run): Vitamin B12 metabolism
Organism: Clostridium butyricum E4 str. BoNT E BL5262
3 reactions and 3 genes.
The model file names no subsystems; reactions are grouped by the subsystem or pathway that their identifiers have in BiGG, VMH, KEGG or MetaCyc, so a group may be only a fragment of its pathway.

1. Adenosyl cobinamide kinase (GTP) (ADOCBIK2), EC 2.7.1.156
   Adenosyl cobinamide + GTP -> Adenosyl cobinamide phosphate + GDP + H+  (cytosol)
   Genes: g.2662.peg.3800 [g33]

2. sirohydrochlorin cobaltochelatase, irreversible (SHCHCC2), EC 4.99.1.3
   Co2+ + sirohydrochlorin -> cobalt-precorrin 2 + H+  (cytosol)
   Genes: g.2662.peg.232 [g697]

3. threonine-phosphate decarboxylase (THRPD), EC 4.1.1.81
   H+ + L-Threonine O-3-phosphate -> D-1-Aminopropan-2-ol O-phosphate + CO2  (cytosol)
   Genes: g.2662.peg.574 [g727]

Genes: g.2662.peg.3800, g.2662.peg.232, g.2662.peg.574